B_wexlerae (DriesClose/Validation-PaRMMoSaHN): L-threonine degradation III (to methylglyoxal)
Organism: an organism or community that the file does not name
5 reactions and 2 genes.

1. L-Threonine:NAD+ oxidoreductase, EC 1.1.1.103
   NAD + L-Threonine -> H+ + NADH + L-2-Amino-acetoacetate  (cytosol)
   Genes: KMAKEL_11995
   KEGG R01465; MetaNetX MNXR103402

2. Tyramine:oxygen oxidoreductase(deaminating)(flavin-containing), EC 1.4.3.4, 1.4.3.9
   H2O + O2 + Tyramine -> H2O2 + NH3 + 4-Hydroxyphenylacetaldehyde  (cytosol)
   Genes: KMAKEL_15475
   KEGG R02382; MetaNetX MNXR104996

3. Aminoacetone:oxygen oxidoreductase(deaminating)(flavin-containing), EC 1.4.3.4, 1.4.3.9
   H2O + O2 + Aminoacetone -> H2O2 + NH3 + 2-Oxopropanal  (cytosol)
   Genes: KMAKEL_15475
   KEGG R02529; MetaNetX MNXR95149

4. Phenethylamine:oxygen oxidoreductase (deaminating), EC 1.4.3.4, 1.4.3.9
   H2O + O2 + Phenethylamine -> H2O2 + NH3 + alpha-Tolualdehyde  (cytosol)
   Genes: KMAKEL_15475
   KEGG R02613; MetaNetX MNXR102461

5. 4-(2-Aminoethyl)-1,2-benzenediol:oxygen oxidoreductase(deaminating)(flavin-containing), EC 1.4.3.4, 1.4.3.9
   H2O + O2 + Dopamine -> H2O2 + NH3 + Protocatechuatealdehyde  (cytosol)
   Genes: KMAKEL_15475
   KEGG R04300; MetaNetX MNXR94989